Pathway: beta-Lactam resistance - Brevundimonas sp. M20
KEGG pathway breu01501
Organism: Brevundimonas sp. M20 (Prokaryotes > Bacteria > Alphaproteobacteria > Brevundimonas)
Genes are placed on KEGG's reference pathway by orthology. The organism may not use every step.
Only part of this genome's gene assignments is listed here.
Class: Human Diseases > Drug resistance: antimicrobial

Interactions and regulation (reference wiring, genes placed by orthology)
  Key: -> activation, -| inhibition, => induced expression, =| repressed expression, --- binding, -+- dissociation, ..> indirect effect, -/- lost interaction, ... state change.
  bla -| beta-Lactam antibiotics
  beta-Lactam antibiotics -| FKQ52_01635 [mrcA]; mrdA

Genes
  nagZ (FKQ52_11970): beta-N-acetylhexosaminidase [K01207; EC 3.2.1.52]
  FKQ52_01635: PBP1A family penicillin-binding protein [K05366; EC 2.4.99.28, 3.4.16.4]
  mrdA (FKQ52_09775): penicillin-binding protein 2 [K05515; EC 3.4.16.4]
  bla (FKQ52_09485): metallo-beta-lactamase class B [K17837; EC 3.5.2.6]
